One subsystem of BPE_RA8 (Devlin-Moyer/macaw), a genome-scale metabolic model of an organism or community that the file does not name: 3 reactions and 9 genes.

1. acetyl-CoA acetyltransferase;acetyl-CoA C-acetyltransferase;acetoacetyl-CoA beta-ketothiolase;acetoacetyl-CoA thiolase, EC 2.3.1.9
   2 acetyl-CoA ⇌ acetoacetyl-CoA + CoA  (system)
   Genes: BP0422 or BP0447 or BP2059

2. 3-hydroxybutyryl-CoA dehydrogenase;acetoacetyl-CoA reductase, EC 1.1.1.36
   acetoacetyl-CoA + NADPH + H+ → (3R)-3-hydroxybutanoyl-CoA + NADP+  (system)
   Genes: BP0772 or BP1150 or BP1672 or BP3244
   Evidence: PMID 10099235

3. butyryl-CoA dehydrogenase;butanoyl-CoA dehydrogenase, EC 1.3.8.1
   crotonyl-CoA + ETF-Reduced → butanoyl-CoA + ETF-Oxidized + H+  (system)
   Genes: BP0310 or BP0634
   Evidence: PMID 13130521, 13319294, 13130522, 7601336

Genes: BP0422, BP0447, BP2059, BP0310, BP0634, BP0772, BP1150, BP1672, BP3244

Subsystem: acetyl-CoA fermentation to butanoate II